# Pinene, camphor and geraniol degradation - Bacillus cereus E33L
KEGG pathway bcz00907
Organism: Bacillus cereus E33L (Prokaryotes > Bacteria > Bacilli > Bacillus)
The steps and any description are KEGG's general ones. This genome's genes are matched to them by orthology.
Class: Metabolism > Metabolism of terpenoids and polyketides

[Reactions]
* 3-Hydroxy-3-(4-methylpent-3-en-1-yl)glutaryl-CoA => 7-Methyl-3-oxo-6-octenoyl-CoA. 3-Hydroxy-3-(4-methylpent-3-en-1-yl)glutaryl-CoA <=> 7-Methyl-3-oxo-6-octenoyl-CoA + Acetate (R08090, EC 4.1.3.4). Catalysed by hydroxymethylglutaryl-CoA lyase: mvaB (BCE33L2288).
* 7-Methyl-3-oxo-6-octenoyl-CoA => 5-Methylhex-4-enoyl-CoA. 7-Methyl-3-oxo-6-octenoyl-CoA + CoA <=> 5-Methylhex-4-enoyl-CoA + Acetyl-CoA (R08091, EC 2.3.1.16). Catalysed by acetyl-CoA acyltransferase: acaB (BCE33L4733).
* 5-Methyl-3-oxo-4-hexenoyl-CoA => 3-Methylcrotonyl-CoA. 5-Methyl-3-oxo-4-hexenoyl-CoA + CoA <=> 3-Methylcrotonyl-CoA + Acetyl-CoA (R08095, EC 2.3.1.16). Catalysed by acetyl-CoA acyltransferase: acaB.
